One subsystem of Path2Models BMID000000142424, a genome-scale metabolic model of Nitrososphaera gargensis (strain Ga9.2): 26 reactions and 22 genes.
The model assigns no subsystems; reactions are grouped by the KEGG pathway of their KEGG reaction, so a group may be only a fragment of its pathway. Arrows are two-way because the pipeline did not curate directions.

reaction | equation | compartment | EC | gene rule | PMID
D-fructose-1,6-bisphosphate D-glyceraldehyde-3-phosphate-lyase (glycerone-phosphate-forming) | D-fructofuranose 1,6-bisphosphate(4-) <=> D-glyceraldehyde 3-phosphate + glycerone phosphate | intracellular | 4.1.2.13 | fbp [Ngar_c02930] or NGAR_RS07570 [Ngar_c16210] | -
D-glyceraldehyde-3-phosphate aldose-ketose-isomerase | glycerone phosphate <=> D-glyceraldehyde 3-phosphate | intracellular | 5.3.1.1 | tpiA [Ngar_c02940] | -
D-glyceraldehyde-3-phosphate:NAD+ oxidoreductase (phosphorylating) | H(+) + NADH(2-) + 3-phosphonato-D-glyceroyl phosphate(4-) <=> D-glyceraldehyde 3-phosphate + NAD(+) + phosphate | intracellular | 1.2.1.12, 1.2.1.13, 1.2.1.59 | NGAR_RS07795 [Ngar_c16720] | -
D-glyceraldehyde-3-phosphate:NADP+ oxidoreductase (phosphorylating) | H(+) + 3-phosphonato-D-glyceroyl phosphate(4-) + NADPH <=> NADP(+) + D-glyceraldehyde 3-phosphate + phosphate | intracellular | 1.2.1.13, 1.2.1.59 | NGAR_RS07795 [Ngar_c16720] | -
Ethanol:NADP+ oxidoreductase | H(+) + NADPH + acetaldehyde <=> ethanol + NADP(+) | intracellular | 1.1.1.1, 1.1.1.184, 1.1.1.191, 1.1.1.2, 1.1.1.21, 1.1.1.215, 1.1.1.263, 1.1.1.265, 1.1.1.283, 1.1.1.71, 1.1.1.72, 1.1.1.79, 1.1.1.91 | NGAR_RS02205 [Ngar_c04840] or NGAR_RS09500 [Ngar_c20250] or NGAR_RS12575 [Ngar_c26800] | -
ethanol:NAD+ oxidoreductase | H(+) + NADH(2-) + acetaldehyde <=> ethanol + NAD(+) | intracellular | 1.1.1.1, 1.1.1.6, 1.1.1.71, 1.1.1.78 | NGAR_RS02205 [Ngar_c04840] or NGAR_RS09500 [Ngar_c20250] or NGAR_RS12575 [Ngar_c26800] | -
ethanol:cytochrome c oxidoreductase | 2 H(+) + 2 ferrocytochrome c + acetaldehyde <=> 2 ferricytochrome c + ethanol | intracellular | 1.1.2.8 | NGAR_RS02205 [Ngar_c04840] or NGAR_RS09500 [Ngar_c20250] or NGAR_RS12575 [Ngar_c26800] | -
ethanol:cytochrome c oxidoreductase | 2 H(+) + 2 a reduced cytochrome cL + acetaldehyde <=> ethanol + 2 Cytochrome cL | intracellular | 1.1.2.7 | NGAR_RS02205 [Ngar_c04840] or NGAR_RS09500 [Ngar_c20250] or NGAR_RS12575 [Ngar_c26800] | -
enzyme N6-(dihydrolipoyl)lysine:NAD+ oxidoreductase | H(+) + NADH(2-) + Enzyme N6-(lipoyl)lysine <=> dihydrolipoylprotein + NAD(+) | intracellular | 1.8.1.4 | NGAR_RS12520 [Ngar_c26660] or NGAR_RS13395 [Ngar_c28550] or NGAR_RS13400 [Ngar_c28560] | -
acetyl-CoA:enzyme N6-(dihydrolipoyl)lysine S-acetyltransferase | dihydrolipoylprotein + acetyl-CoA(4-) <=> CoA + [Dihydrolipoyllysine-residue acetyltransferase] S-acetyldihydrolipoyllysine | intracellular | 2.3.1.12 | NGAR_RS12520 [Ngar_c26660] | -
R03270 | H(+) + [Dihydrolipoyllysine-residue acetyltransferase] S-acetyldihydrolipoyllysine + Thiamine diphosphate <=> 2-Hydroxyethyl-ThPP + Enzyme N6-(lipoyl)lysine | intracellular | 1.2.4.1 | NGAR_RS12520 [Ngar_c26660] | -
pyruvate:thiamin diphosphate acetaldehydetransferase (decarboxylating) | H(+) + H(+) + pyruvate + Thiamine diphosphate <=> CO(2) + 2-Hydroxyethyl-ThPP | intracellular | 1.2.4.1, 2.2.1.6, 4.1.1.1 | ilvB [Ngar_c22400] or ilvN [Ngar_c22410] or NGAR_RS12520 [Ngar_c26660] | -
ATP:oxaloacetate carboxy-lyase (transphosphorylating;phosphoenolpyruvate-forming) | CO(2) + ADP + phosphoenolpyruvate <=> ATP + oxaloacetate | intracellular | 4.1.1.49 | pckA [Ngar_c24240] | -
GTP:oxaloacetate carboxy-lyase (adding GTP;phosphoenolpyruvate-forming) | H(+) + oxaloacetate + GTP <=> CO(2) + GDP(2-) + phosphoenolpyruvate | intracellular | 4.1.1.32 | pckA [Ngar_c24240] | -
pyruvate:ferredoxin 2-oxidoreductase (CoA-acetylating) | H(+) + CO(2) + reduced ferredoxin + acetyl-CoA(4-) <=> CoA + oxidized ferredoxin + pyruvate | intracellular | 1.2.7.-, 1.2.7.1 | NGAR_RS12520 [Ngar_c26660] | -
ATP:pyruvate 2-O-phosphotransferase | pyruvate + ATP <=> H(+) + ADP + phosphoenolpyruvate | intracellular | 2.7.1.40 | ndk [Ngar_c28280] | -
2-phospho-D-glycerate hydro-lyase (phosphoenolpyruvate-forming) | H2O + phosphoenolpyruvate <=> 2-phospho-D-glycerate | intracellular | 4.2.1.11 | eno [Ngar_c11180] | -
2-Phospho-D-glycerate 2,3-phosphomutase | 3-phospho-D-glycerate <=> 2-phospho-D-glycerate | intracellular | 5.4.2.1, 5.4.2.4 | NGAR_RS07105 [Ngar_c15320] or NGAR_RS12040 [Ngar_c25610] | -
ITP:oxaloacetate carboxy-lyase (adding ITP; phosphoenolpyruvate-forming) | H(+) + CO(2) + phosphoenolpyruvate + IDP <=> ITP(3-) + oxaloacetate | intracellular | 4.1.1.32, 4.1.1.49 | pckA [Ngar_c24240] | -
D-Fructose-1,6-bisphosphate 1-phosphohydrolase | H2O + D-fructofuranose 1,6-bisphosphate(4-) <=> beta-D-fructofuranose 6-phosphate(2-) + phosphate | intracellular | 3.1.3.11 | fbp [Ngar_c02930] | -
ATP:D-fructose-6-phosphate 1-phosphotransferase | H(+) + D-fructofuranose 1,6-bisphosphate(4-) + ADP <=> ATP + beta-D-fructofuranose 6-phosphate(2-) | intracellular | 2.7.1.11 | fbp [Ngar_c02930] | -
ADP:D-fructose-6-phosphate 1-phosphotransferase | H(+) + AMP + D-fructofuranose 1,6-bisphosphate(4-) <=> ADP + beta-D-fructofuranose 6-phosphate(2-) | intracellular | 2.7.1.146 | fbp [Ngar_c02930] | -
alpha-D-Glucose 1-phosphate 1,6-phosphomutase | alpha-D-glucose 6-phosphate(2-) <=> alpha-D-glucose 1-phosphate(2-) | intracellular | 5.4.2.10, 5.4.2.2, 5.4.2.5, 5.4.2.6, 5.4.2.8 | NGAR_RS02100 [Ngar_c04600] or glmM [Ngar_c28320] | -
ATP:3-phospho-D-glycerate 1-phosphotransferase | 3-phosphonato-D-glyceroyl phosphate(4-) + ADP <=> 3-phospho-D-glycerate + ATP | intracellular | 2.7.2.3 | NGAR_RS08750 [Ngar_c18700] | -
Acetate:CoA ligase (AMP-forming) | diphosphate(3-) + AMP + acetyl-CoA(4-) <=> CoA + acetate + ATP | intracellular | 6.2.1.1 | acs [Ngar_c22900] or NGAR_RS16410 [Ngar_c34990] | -
Acetate:CoA ligase (ADP-forming) | CoA + acetate + ATP <=> acetyl-CoA(4-) + ADP + phosphate | intracellular | 6.2.1.13 | acs [Ngar_c22900] or NGAR_RS16410 [Ngar_c34990] | -

Genes: fbp, NGAR_RS07570, NGAR_RS02205, NGAR_RS09500, NGAR_RS12575, eno, NGAR_RS07105, NGAR_RS12040, tpiA, NGAR_RS02100, glmM, NGAR_RS12520, NGAR_RS13395, NGAR_RS13400, NGAR_RS08750, pckA, NGAR_RS07795, acs, NGAR_RS16410, ilvB, ilvN, ndk

Subsystem: Glycolysis / Gluconeogenesis